De Novo Triacylglycerol Biosynthesis TG(24:0/22:4(7Z,10Z,13Z,16Z)/18:3(6Z,9Z,12Z)) (SMP0020481, PW021356)

Organism: Homo sapiens
Category: Metabolite Pathway / Metabolic

Summary:
A triglyceride (TG, triacylglycerol, TAG, or triacylglyceride) is an ester derived from glycerol and three fatty acids. Triglycerides are the main constituents of body fat in humans and other animals, as well as vegetable fat. They are also present in the blood to enable the bidirectional transference of adipose fat and blood glucose from the liver, and are a major component of human skin oils. (Wikipedia) De novo biosynthesis of triglycerides is also known as the phosphatidic acid pathway, and it is mainly associated with the liver and adipose tissue. All membrane-localized enzymes are coloured dark green in the image. First, dihydroxyacetone phosphate (or glycerone phosphate) from glycolysis is used by the cytosolic enzyme glycerol-3-phosphate dehydrogenase [NAD(+)] to synthesize sn-glycerol 3-phosphate. Second, the mitochondrial outer membrane enzyme glycerol-3-phosphate acyltransferase esterifies an acyl-group to the sn-1 position of sn-glycerol 3-phosphate to form 1-acyl-sn-glycerol 3-phosphate (lysophosphatidic acid or LPA). The next three steps are localized to the endoplasmic reticulum membrane. The enzyme 1-acyl-sn-glycerol-3-phosphate acyltransferase converts LPA into phosphatidic acid (1,2-diacyl-sn-glycerol 3-phosphate) by esterifying an acyl-group to the sn-2 position of the glycerol backbone. Next, magnesium-dependent phosphatidate phosphatase catalyzes the conversion of phosphatidic acid into diacylglycerol. Last, the enzyme diacylglycerol O-acyltransferase synthesizes triacylglycerol from diacylglycerol and a fatty acyl-CoA.

Reactions:
1. NADH + Dihydroxyacetone phosphate + Hydrogen Ion => NAD + Glycerol 3-phosphate; enzyme: Glycerol-3-phosphate dehydrogenase [NAD(+)], cytoplasmic (GPD1)
2. Tetracosanoyl-CoA + Glycerol 3-phosphate => Coenzyme A + LPA(24:0/0:0); enzyme: Glycerol-3-phosphate acyltransferase 1, mitochondrial (GPAM)
3. LPA(24:0/0:0) + Adrenoyl-CoA => Coenzyme A + PA(24:0/22:4(7Z,10Z,13Z,16Z)); enzyme: 1-acyl-sn-glycerol-3-phosphate acyltransferase alpha (AGPAT1)
4. Water + PA(24:0/22:4(7Z,10Z,13Z,16Z)) => DG(24:0/22:4(7Z,10Z,13Z,16Z)/0:0) + Phosphate; enzyme: Phosphatidate phosphatase LPIN1 (LPIN1)
5. gamma-Linolenoyl-CoA + DG(24:0/22:4(7Z,10Z,13Z,16Z)/0:0) => Coenzyme A + TG(24:0/22:4(7Z,10Z,13Z,16Z)/18:3(6Z,9Z,12Z)); enzyme: Diacylglycerol O-acyltransferase 1 (DGAT1)

Linked pathways:
Glycolysis via Dihydroxyacetone phosphate

Proteins:
Glycerol-3-phosphate acyltransferase 1, mitochondrial (GPAM, Q9HCL2); Glycerol-3-phosphate dehydrogenase [NAD(+)], cytoplasmic (GPD1, P21695); 1-acyl-sn-glycerol-3-phosphate acyltransferase alpha (AGPAT1, Q99943); Diacylglycerol O-acyltransferase 1 (DGAT1, O75907); Phosphatidate phosphatase LPIN1 (LPIN1, Q14693)

Metabolites:
Adrenoyl-CoA; Coenzyme A; DG(24:0/22:4(7Z,10Z,13Z,16Z)/0:0); Dihydroxyacetone phosphate; Glycerol 3-phosphate; Hydrogen Ion; LPA(24:0/0:0); NAD; NADH; PA(24:0/22:4(7Z,10Z,13Z,16Z)); Phosphate; TG(24:0/22:4(7Z,10Z,13Z,16Z)/18:3(6Z,9Z,12Z)); Tetracosanoyl-CoA; Water; gamma-Linolenoyl-CoA

References:
PMID 18238778, PMID 21873652, PMID 16214399, PMID 8944226, PMID 24549054, PMID 7772607, PMID 14702039, PMID 17974005